Reactions with no subsystem in Clostridium lentocellum DSM 5427
Subsystem of EMBL GEMs Clostridium lentocellum DSM 5427, a genome-scale metabolic model of Clostridium lentocellum DSM 5427. It holds 14 reactions and 14 genes.

- NAD+ + 1-Propanol <-> H+ + NADH + Propanal in the cytosol. Alcohol dehydrogenase (propanol) (EC 1.1.1.202), encoded by WP_013655577.1.
- NADP+ + Butanol -> Butanal + H+ + NADPH in the cytosol. Alcohol dehydrogenase (butanol) NADP depnedent (EC 1.1.1, 1.1.1.-, 1.1.1.1), encoded by WP_013657679.1.
- L-Homocysteine + L-Serine -> H2O + L Cystathionine in the cytosol. Cystathionine b synthase, no gene assigned.
- H2O + L Cystathionine -> 2-Oxobutanoate + L-Cysteine + Ammonium in the cytosol. Cystathionine g lyase, encoded by WP_013659113.1.
- 2 Reduced glutathione + S-Sulfo-L-cysteine <-> L-Cysteine + Oxidized glutathione + H+ + Sulfite in the cytosol. SCYSSL, no gene assigned.
- 0.000215957 10-Formyltetrahydrofolate + 0.497466 L-Alanine + 0.000215957 S-Adenosyl-L-methionine + 0.286451 L-Arginine + 0.233442 L-Asparagine + 0.233442 L-Aspartate + 52.4155 ATP + 0.00504062 Calcium + 0.00504062 Chloride + 0.000557809 CoA + 9.68419e-05 Co2+ + 0.129292 CTP + 0.000686609 Cu2+ + 0.0886878 L-Cysteine + 0.0253397 DATP + 0.0261638 DCTP + 0.0261638 DGTP + 0.0253397 DTTP + 0.000215957 FAD + 0.00650293 Fe2+ + 0.00756142 Fe3+ + 0.254849 L-Glutamine + 0.254849 L-Glutamate + 0.59329 Glycine + 0.208303 GTP + 47.0666 H2O + 0.0917461 L-Histidine + 0.281354 L-Isoleucine + 0.189029 Potassium + 0.436303 L-Leucine + 0.332324 L-Lysine + 0.148832 L-Methionine + 0.00840103 Magnesium + 0.000215957 5,10-Methylenetetrahydrofolate + 0.000669178 Mn2+ + 9.68419e-05 Menaquinol 8 + 0.00177318 NAD+ + 0.000432883 NADP+ + 0.179414 L-Phenylalanine + 0.214074 L-Proline + 0.000215957 Pyridoxal 5'-phosphate + 0.000215957 Riboflavin + 0.208977 L-Serine + 0.004201 Sulfate + 0.000215957 5,6,7,8-Tetrahydrofolate + 0.000215957 Thiamine diphosphate + 0.245675 L-Threonine + 0.0550478 L-Tryptophan + 0.133541 L-Tyrosine + 0.0968419 Undecaprenyl-diphospho-N-acetylmuramoyl-(N-acetylglucosamine)-L-ala-D-glu-meso-2,6-diaminopimeloyl-D-ala-D-ala + 0.139553 UTP + 0.409798 L-Valine + 0.000330231 Zinc -> 52.2462 ADP + 52.2462 H+ + 52.242 Phosphate + 0.749462 Diphosphate in the cytosol. Biomass reaction, no gene assigned.
- (S)-2-Acetolactate + H+ + NADPH -> (R)-2,3-Dihydroxy-3-methylbutanoate + NADP+ in the cytosol. Acetohydroxy acid isomeroreductase (EC 1.1.1.86), encoded by WP_013657836.1.
- Nicotinate D-ribonucleotide + Diphosphate <-> H+ + Nicotinate + 5-Phospho-alpha-D-ribose 1-diphosphate in the cytosol. Nicotinate phosphoribosyltransferase, encoded by WP_013658600.1.
- 2 S-Adenosyl-L-methionine + Coproporphyrinogen III + 2 NADPH + 2 Ferredoxin (oxidized form 4:2) -> 2 CO2 + 2 5'-Deoxyadenosine + 2 H+ + 2 L-Methionine + 2 NADP+ + Protoporphyrinogen IX + 2 Ferredoxin (reduced form 4:2) in the cytosol. Oxygen Independent coproporphyrinogen-III oxidase, encoded by WP_013657134.1.
- H+ + NADH + 2 NADP+ + Ferredoxin (reduced form 4:2) -> NAD+ + 2 NADPH + Ferredoxin (oxidized form 4:2) in the cytosol. Ferredoxin : nadp reductase, encoded by WP_013655647.1.
- CoA + Pyruvate + Ferredoxin (oxidized form 4:2) <-> Acetyl-CoA + CO2 + H+ + Ferredoxin (reduced form 4:2) in the cytosol. Pyruvate synthase, encoded by WP_013656035.1 or WP_013656037.1.
- 16 ATP + 16 H2O + 4 Ferredoxin (reduced form 4:2) + Nitrogen -> 16 ADP + 6 H+ + H2 + 2 Ammonium + 16 Phosphate + 4 Ferredoxin (oxidized form 4:2) in the cytosol. Nitrogenase, encoded by WP_013655494.1 and WP_013655497.1 and WP_013655498.1.
- L-Glutamate + Mercaptopyruvate -> 2-Oxoglutarate + L-Cysteine in the cytosol. Cysteine transaminase irreversible (EC 2.6.1.3), encoded by WP_013658863.1.
- LL-2,6-Diaminoheptanedioate + 2-Oxoglutarate -> L-Glutamate + H+ + H2O + 2,3,4,5-Tetrahydrodipicolinate in the cytosol. LL-diaminopimelate aminotransferase (EC 2.6.1.83), encoded by WP_013659190.1.

Genes: WP_013655577.1, WP_013657679.1, WP_013657134.1, WP_013658863.1, WP_013659113.1, WP_013659190.1, WP_013655647.1, WP_013657836.1, WP_013658600.1, WP_013655494.1, WP_013655497.1, WP_013655498.1, WP_013656035.1, WP_013656037.1